A KEGG organism pathway
Organism: Wolbachia endosymbiont of Onchocerca ochengi (Prokaryotes > Bacteria > Alphaproteobacteria > Wolbachia)
Derived from the reference map by orthology, which does not show that the pathway is active here.

## Reaction sequence 1
1) L-Proline => (S)-1-Pyrroline-5-carboxylate. L-Proline + Quinone <=> (S)-1-Pyrroline-5-carboxylate + Hydroquinone (R01253, EC 1.5.5.2). Catalysed by RHH-type transcriptional regulator, proline utilization regulon repressor / proline dehydrogenase / delta 1-pyrroline-5-carboxylate dehydrogenase: wOo_08290.
2) (S)-1-Pyrroline-5-carboxylate <=> L-Glutamate 5-semialdehyde. L-Glutamate 5-semialdehyde <=> (S)-1-Pyrroline-5-carboxylate + H2O (R03314). Non-enzymatic.
3) L-Glutamate 5-semialdehyde => L-Glutamate. L-Glutamate 5-semialdehyde + NADP+ + H2O <=> L-Glutamate + NADPH + H+ (R13148, EC 1.2.1.88). Catalysed by RHH-type transcriptional regulator, proline utilization regulon repressor / proline dehydrogenase / delta 1-pyrroline-5-carboxylate dehydrogenase: wOo_08290.

## Further reactions
L-Glutamate 5-semialdehyde => L-Glutamate. L-Glutamate 5-semialdehyde + NAD+ + H2O <=> L-Glutamate + NADH + H+ (R00245, EC 1.2.1.88). Catalysed by RHH-type transcriptional regulator, proline utilization regulon repressor / proline dehydrogenase / delta 1-pyrroline-5-carboxylate dehydrogenase: wOo_08290.
(S)-1-Pyrroline-5-carboxylate => L-Glutamate. (S)-1-Pyrroline-5-carboxylate + NAD+ + 2 H2O <=> L-Glutamate + NADH + H+ (R00707, EC 1.2.1.88). Catalysed by RHH-type transcriptional regulator, proline utilization regulon repressor / proline dehydrogenase / delta 1-pyrroline-5-carboxylate dehydrogenase: wOo_08290.
L-4-Hydroxyglutamate semialdehyde => L-erythro-4-Hydroxyglutamate. L-erythro-4-Hydroxyglutamate + NADH + H+ <=> L-4-Hydroxyglutamate semialdehyde + NAD+ + H2O (R05051, EC 1.2.1.88). Catalysed by RHH-type transcriptional regulator, proline utilization regulon repressor / proline dehydrogenase / delta 1-pyrroline-5-carboxylate dehydrogenase: wOo_08290.
L-erythro-4-Hydroxyglutamate => (4R)-4-Hydroxy-2-oxoglutarate. L-erythro-4-Hydroxyglutamate + 2-Oxoglutarate <=> (4R)-4-Hydroxy-2-oxoglutarate + L-Glutamate (R05052, EC 2.6.1.1). Catalysed by aspartate aminotransferase: wOo_04400.
L-1-Pyrroline-3-hydroxy-5-carboxylate => L-erythro-4-Hydroxyglutamate. L-1-Pyrroline-3-hydroxy-5-carboxylate + NAD+ + 2 H2O <=> L-erythro-4-Hydroxyglutamate + NADH + H+ (R04444, EC 1.2.1.88). Catalysed by RHH-type transcriptional regulator, proline utilization regulon repressor / proline dehydrogenase / delta 1-pyrroline-5-carboxylate dehydrogenase: wOo_08290.
L-1-Pyrroline-3-hydroxy-5-carboxylate => L-erythro-4-Hydroxyglutamate. L-1-Pyrroline-3-hydroxy-5-carboxylate + NADP+ + 2 H2O <=> L-erythro-4-Hydroxyglutamate + NADPH + H+ (R04445, EC 1.2.1.88). Catalysed by RHH-type transcriptional regulator, proline utilization regulon repressor / proline dehydrogenase / delta 1-pyrroline-5-carboxylate dehydrogenase: wOo_08290.

Name of this pathway: Arginine and proline metabolism - Wolbachia endosymbiont of Onchocerca ochengi
KEGG pathway woo00330
Class: Metabolism > Amino acid metabolism

## Modules complete in this genome
Proline degradation, proline => glutamate (M00970)
